Brevundimonas-naejangsanensis (paromita98/RECONSTRUCTION-OF-GENOME-SCALE-METABOLIC-MODEL): heme b biosynthesis V (aerobic)
Organism: Brevundimonas naejangsanensis
4 reactions and 2 genes.

reaction | equation | compartment | EC | gene rule | PMID
Uroporphyrinogen-III carboxy-lyase | 4 H+ + UroporphyrinogenIII => 4 CO2 + CoproporphyrinogenIII | cytosol | 4.1.1.37 | NZ_CP032707_1_1113466_1114473 | -
Coproporphyrinogen:oxygen oxidoreductase(decarboxylating) | 2 H+ + O2 + CoproporphyrinogenIII => 2 H2O + 2 CO2 + ProtoporphyrinogenIX | cytosol | 1.3.3.3 | NZ_CP032707_1_127573_128424 | -
coproporphyrinogen oxidase | 2 H+ + 2 O2 + CoproporphyrinogenIII => 2 CO2 + 2 H2O2 + ProtoporphyrinogenIX | cytosol | 1.3.3.3 | NZ_CP032707_1_127573_128424 | -
Uroporphyrinogen I carboxy-lyase | 4 H+ + UroporphyrinogenI => 4 CO2 + CoproporphyrinogenI | cytosol | 4.1.1.37 | NZ_CP032707_1_1113466_1114473 | -

Genes: NZ_CP032707_1_1113466_1114473, NZ_CP032707_1_127573_128424